One subsystem of AGORA2 Staphylococcus aureus M0066, a genome-scale metabolic model of Staphylococcus aureus M0066, version 2.01: 9 reactions and 14 genes.

reaction | equation | compartment | EC | gene rule | PMID
Acetyl Coenzyme A C-Acetyltransferase | 2 Acetyl-CoA ⇌ Acetoacetyl-CoA + CoA | cytosol | 2.3.1.9 | (SWM_RS08480 or SWM_RS07875 or SWM_RS09550) or (SWM_RS09550 or SWM_RS08480) | -
anthranilate synthase | chorismate + L-glutamine → anthranilate + L-glutamate + H+ + Pyruvate | cytosol | 4.1.3.27 | 1157009.3.1917_1.peg or 1157009.3.1918_2.peg | -
anthranilate phosphoribosyltransferase | anthranilate + 5-Phospho-alpha-D-ribose 1-diphosphate → Diphosphate + N-(5-Phospho-D-ribosyl)anthranilate | cytosol | 2.4.2.18 | 1157009.3.1919_5.peg | -
phosphoribosylanthranilate isomerase | N-(5-Phospho-D-ribosyl)anthranilate ⇌ 1-(2-Carboxyphenylamino)-1-deoxy-D-ribulose 5-phosphate | cytosol | 5.3.1.24 | 1157009.3.1921_6.peg | -
indole-3-glycerol-phosphate synthase | 1-(2-Carboxyphenylamino)-1-deoxy-D-ribulose 5-phosphate + H+ → C-(3-Indolyl)-glycerol 3-phosphate + CO2 + H2O | cytosol | 4.1.1.48 | 1157009.3.1920_9.peg | -
tryptophan synthase (indoleglycerol phosphate) | C-(3-Indolyl)-glycerol 3-phosphate + L-serine → Glyceraldehyde 3-phosphate + H2O + L-tryptophan | cytosol | 4.2.1.20 | 1157009.3.1922_11.peg or 1157009.3.1923_10.peg | -
(1S,2R)-1-C-(indol-3-yl)glycerol 3-phosphate | C-(3-Indolyl)-glycerol 3-phosphate ⇌ Glyceraldehyde 3-phosphate + Indole | cytosol | 4.2.1.20 | SWM_RS13690 and SWM_RS13685 | -
tryptophan synthase (indole) | Indole + L-serine → H2O + L-tryptophan | cytosol | 4.2.1.122, 4.2.1.20 | SWM_RS13685 and SWM_RS13690 | -
anthranilate synthase 2 | chorismate + Ammonium → anthranilate + H2O + H+ + Pyruvate | cytosol | 4.1.3.27 | SWM_RS13665 and SWM_RS13660 | -

Genes: SWM_RS08480, SWM_RS07875, SWM_RS09550, 1157009.3.1919_5.peg, 1157009.3.1917_1.peg, 1157009.3.1918_2.peg, SWM_RS13665, SWM_RS13660, 1157009.3.1920_9.peg, 1157009.3.1921_6.peg, 1157009.3.1922_11.peg, 1157009.3.1923_10.peg, SWM_RS13685, SWM_RS13690

Subsystem: Tryptophan metabolism